A KEGG organism pathway
Organism: Thauera sp. JM12B12 (Prokaryotes > Bacteria > Betaproteobacteria > Thauera)
The steps and any description are KEGG's general ones. This genome's genes are matched to them by orthology.
Only part of this genome's gene assignments is listed here.

Reactions
* L-Glutamate <=> Ammonia + 2-Oxoglutarate. L-Glutamate + NADP+ + H2O <=> 2-Oxoglutarate + Ammonia + NADPH + H+ (R00248, EC 1.4.1.4). Catalysed by glutamate dehydrogenase (NADP+): gdhA (AAG895_18470).
* L-Glutamine => Ammonia + L-Glutamate. L-Glutamine + H2O <=> L-Glutamate + Ammonia (R00256, EC 6.3.5.5). Catalysed by carbamoyl-phosphate synthase large subunit: carB (AAG895_07555).
* L-Glutamine => Carbamoyl phosphate. 2 ATP + L-Glutamine + HCO3- + H2O <=> 2 ADP + Orthophosphate + L-Glutamate + Carbamoyl phosphate (R00575, EC 6.3.5.5). Catalysed by carbamoyl-phosphate synthase large subunit: carB.
* L-Glutamine => D-Glucosamine 6-phosphate. L-Glutamine + D-Fructose 6-phosphate <=> L-Glutamate + D-Glucosamine 6-phosphate (R00768, EC 2.6.1.16). Catalysed by glutamine---fructose-6-phosphate transaminase (isomerizing): glmS (AAG895_03585).
* L-Glutamine => 5-Phosphoribosylamine. 5-Phosphoribosylamine + Diphosphate + L-Glutamate <=> L-Glutamine + 5-Phospho-alpha-D-ribose 1-diphosphate + H2O (R01072, EC 2.4.2.14). Catalysed by amidophosphoribosyltransferase: purF (AAG895_06665).
* (S)-1-Pyrroline-5-carboxylate <=> L-Glutamate. (S)-1-Pyrroline-5-carboxylate + NAD+ + 2 H2O <=> L-Glutamate + NADH + H+ (R00707, EC 1.2.1.88). Catalysed by RHH-type transcriptional regulator, proline utilization regulon repressor / proline dehydrogenase / delta 1-pyrroline-5-carboxylate dehydrogenase: putA (AAG895_01750).
* (S)-1-Pyrroline-5-carboxylate <=> L-Glutamate. (S)-1-Pyrroline-5-carboxylate + NADP+ + 2 H2O <=> L-Glutamate + NADPH + H+ (R00708, EC 1.2.1.88). Catalysed by RHH-type transcriptional regulator, proline utilization regulon repressor / proline dehydrogenase / delta 1-pyrroline-5-carboxylate dehydrogenase: putA.
* L-Aspartate <=> L-Asparagine. ATP + L-Aspartate + L-Glutamine + H2O <=> AMP + Diphosphate + L-Asparagine + L-Glutamate (R00578, EC 6.3.5.4). Catalysed by asparagine synthase (glutamine-hydrolysing): AAG895_06395.
* N6-(1,2-Dicarboxyethyl)-AMP => Fumarate. N6-(1,2-Dicarboxyethyl)-AMP <=> Fumarate + AMP (R01083, EC 4.3.2.2). Catalysed by adenylosuccinate lyase: purB (AAG895_15410).
* N-(L-Arginino)succinate => Fumarate. N-(L-Arginino)succinate <=> Fumarate + L-Arginine (R01086, EC 4.3.2.1). Catalysed by argininosuccinate lyase: argH (AAG895_05360).

This pathway is Alanine, aspartate and glutamate metabolism - Thauera sp. JM12B12.
KEGG pathway thaj00250
Class: Metabolism > Amino acid metabolism
